One subsystem of Path2Models BMID000000141060, a genome-scale metabolic model of Burkholderia pseudomallei (strain 668): 1 reaction and 5 genes.
The model assigns no subsystems; reactions are grouped by the KEGG pathway of their KEGG reaction, so a group may be only a fragment of its pathway. Arrows are two-way because the pipeline did not curate directions.

1. Acetyl-CoA:carbon-dioxide ligase (ADP-forming), EC 6.4.1.2
   H(+) + malonyl-CoA(5-) + ADP + phosphate <-> acetyl-CoA(4-) + ATP + bicarbonate  (intracellular)
   Genes: BURPS668_2543 or BURPS668_3465 or BURPS668_3466 or BURPS668_A0364 or BURPS668_A2442

Genes: BURPS668_2543, BURPS668_3465, BURPS668_3466, BURPS668_A0364, BURPS668_A2442

Subsystem: Aflatoxin biosynthesis